# Exopolysaccharide biosynthesis - Buchnera aphidicola Bp (Baizongia pistaciae)
KEGG pathway bab00543
Organism: Buchnera aphidicola Bp (Baizongia pistaciae) (Prokaryotes > Bacteria > Enterobacteria > Buchnera)
Genes are placed on KEGG's reference pathway by orthology. The organism may not use every step.
Class: Metabolism > Glycan biosynthesis and metabolism

Genes:
  cysE (bbp_051): serine acetyltransferase [K00640; EC 2.3.1.30]
